Thiamine metabolism in an organism or community that the file does not name
Subsystem of gapfilled (petemeng/metagenomics-best-practices), a genome-scale metabolic model of an organism or community that the file does not name. It holds 3 reactions and 2 genes.
The model file names no subsystems; reactions are grouped by the subsystem or pathway that their identifiers have in BiGG, VMH, KEGG or MetaCyc, so a group may be only a fragment of its pathway.

reaction | equation | compartment | EC | gene rule | PMID
THMP: Thiamin phosphatase | H2O + Thiamin monophosphate => Phosphate + Thiamin | cytosol | 3.1.3.2 | - | -
TMDPK: Thiamine diphosphokinase | ATP + Thiamin => AMP + H+ + Thiamine diphosphate | cytosol | 2.7.6.2 | SGB_016__k141_3460_107 or SGB_016__k141_4872_25 | -
TMN: Thiaminase | H2O + Thiamin => 4-Amino-5-hydroxymethyl-2-methylpyrimidine + 4-Methyl-5-(2-hydroxyethyl)-thiazole + H+ | cytosol | 3.5.99.2 | - | -

Genes: SGB_016__k141_3460_107, SGB_016__k141_4872_25